Nostoc-punctiforme (paromita98/RECONSTRUCTION-OF-GENOME-SCALE-METABOLIC-MODEL): L-isoleucine biosynthesis V
Organism: Nostoc punctiforme
6 reactions and 1 gene.

- ATP + CoA + Acetate -> PPi + H+ + AMP + Acetyl-CoA in the cytosol. Acetate:CoA ligase (AMP-forming) (EC 6.2.1.1), encoded by NC_010628_1_7747440_7745488.
- ATP + Acetate -> PPi + Acetyl adenylate in the cytosol. ATP:acetate adenylyltransferase (EC 6.2.1.1), encoded by NC_010628_1_7747440_7745488.
- CoA + Acetyl adenylate -> H+ + AMP + Acetyl-CoA in the cytosol. acetyl adenylate:CoA acetyltransferase (EC 6.2.1.1), encoded by NC_010628_1_7747440_7745488.
- 2-Oxoglutarate + L-Leucine <-> L-Glutamate + 4MOP in the cytosol. L-Leucine:2-oxoglutarate aminotransferase (EC 2.6.1.42), no gene assigned.
- 2-Oxoglutarate + L-Valine <-> L-Glutamate + 3-Methyl-2-oxobutanoate in the cytosol. L-Valine:2-oxoglutarate aminotransferase (EC 2.6.1.42), no gene assigned.
- 2-Oxoglutarate + L-Isoleucine <-> L-Glutamate + 3MOP in the cytosol. L-Isoleucine:2-oxoglutarate aminotransferase (EC 2.6.1.42), no gene assigned.